One subsystem of Path2Models BMID000000141603, a genome-scale metabolic model of Riesia pediculicola (strain USDA): 1 reaction.
The model assigns no subsystems; reactions are grouped by the KEGG pathway of their KEGG reaction, so a group may be only a fragment of its pathway. Arrows are two-way because the pipeline did not curate directions.

- H(+) + NADH(2-) + acetyl-CoA(4-) <=> CoA + acetaldehyde + NAD(+) in the intracellular. acetaldehyde:NAD+ oxidoreductase (CoA-acetylating) (EC 1.2.1.10), no gene assigned.

Subsystem: Phenylalanine metabolism